One subsystem of 1263095.0 (lanl/friendlyNets), a genome-scale metabolic model of Paraprevotella clara CAG:116: 10 reactions and 6 genes.
The model file names no subsystems; reactions are grouped by the subsystem or pathway that their identifiers have in BiGG, VMH, KEGG or MetaCyc, so a group may be only a fragment of its pathway.

1. D-ribulose 5-phosphate formate-lyase (L-3,4-dihydroxybutan-2-one 4-phosphate-forming), EC 4.1.99.12
   D-Ribulose5-phosphate -> Formate + 3-4-dihydroxy-2-butanone4-phosphate + H+  (cytosol)
   Genes: CCZ01565.1 or CCZ01135.1

2. 5-amino-6-(D-ribitylamino)uracil butanedionetransferase, EC 2.5.1.78
   4--1-D-Ribitylamino-5-aminouracil + 3-4-dihydroxy-2-butanone4-phosphate -> 6-7-Dimethyl-8--1-D-ribityllumazine + 2 H2O + Phosphate + H+  (cytosol)
   Genes: CCZ01410.1

3. 6,7-Dimethyl-8-(1-D-ribityl)lumazine:6,7-dimethyl-8-(1-D-ribityl)lumazine 2,3-butanediyltransferase, EC 2.5.1.9
   H+ + 2 6-7-Dimethyl-8--1-D-ribityllumazine -> Riboflavin + 4--1-D-Ribitylamino-5-aminouracil  (cytosol)
   Genes: CCZ00658.1

4. ATP:riboflavin 5'-phosphotransferase, EC 2.7.1.26
   Riboflavin + ATP -> FMN + ADP + H+  (cytosol)
   Genes: CCZ02556.1

5. ATP:FMN adenylyltransferase, EC 2.7.7.2
   ATP + FMN -> PPi + FAD  (cytosol)
   Genes: CCZ02556.1

6. GTP 7,8-8,9-dihydrolase (diphosphate-forming), EC 3.5.4.25
   3 H2O + GTP -> 2,5-Diamino-6-(5'-phosphoribosylamino)-4-pyrimidineone + PPi + Formate + 3 H+  (cytosol)
   Genes: CCZ01565.1 or CCZ01135.1

7. 2,5-Diamino-6-hydroxy-4-(5-phosphoribosylamino)-pyrimidine 2-aminohydrolase, EC 3.5.4.26
   H2O + H+ + 2,5-Diamino-6-(5'-phosphoribosylamino)-4-pyrimidineone -> 5-Amino-6--5-phosphoribosylaminouracil + NH3  (cytosol)
   Genes: CCZ03245.1

8. 5-amino-6-(5-phosphoribitylamino)uracil:NADP+ 1'-oxidoreductase, EC 1.1.1.193
   5-Amino-6--5-phosphoribitylaminouracil + NADP <-> NADPH + H+ + 5-Amino-6--5-phosphoribosylaminouracil  (cytosol)
   Genes: CCZ03245.1

9. 2,5-diamino-6-(5-phospho-D-ribitylamino)pyrimidin-4(3H)-one:NAD+ 1'-oxidoreductase, EC 1.1.1.302
   NADH + H+ + 2,5-Diamino-6-(5'-phosphoribosylamino)-4-pyrimidineone -> NAD + 2,5-diamino-6-ribitylamino-4(3H)-pyrimidinone 5'-phosphate  (cytosol)

10. 2,5-diamino-6-ribitylamino-4(3H)-pyrimidinone 5'-phosphate deaminase, EC 3.5.4.-
   2,5-diamino-6-ribitylamino-4(3H)-pyrimidinone 5'-phosphate + H2O + H+ -> NH3 + 5-Amino-6--5-phosphoribitylaminouracil  (cytosol)
   Genes: CCZ03245.1

Subsystem: Riboflavin metabolism